One subsystem of Generated by homology with MetaCyc database (JunGeng/Microbiota-D3), a genome-scale metabolic model of Ruminococcus bromii: 3 reactions and 3 genes.

1. cob(I)alamin-dependent methionine synthase, EC 2.1.1.13
   5-METHYL-THF-GLU-N + L-homocysteine → L-methionine + H4PteGlun  (system)
   Genes: WP_092976277.1

2. aspartate kinase;aspartokinase, EC 2.7.2.4
   ATP + L-aspartate → ADP + L-aspartyl-4-phosphate  (system)
   Genes: WP_092976903.1

3. aspartate semialdehyde dehydrogenase;aspartate-beta-semialdehyde dehydrogenase;aspartate-semialdehyde dehydrogenase, EC 1.2.1.11
   L-aspartate 4-semialdehyde + NADP+ + phosphate ⇌ L-aspartyl-4-phosphate + NADPH + H+  (system)
   Genes: WP_092974507.1

Subsystem: L-methionine biosynthesis IV (archaea)